Reactions with no subsystem in Alteromonas macleodii AltDE1
Subsystem of Path2Models BMID000000142257, a genome-scale metabolic model of Alteromonas macleodii AltDE1. It holds 22 reactions and 37 genes.

reaction | equation | compartment | EC | gene rule | PMID
MNXR56677_i: succinate:acceptor oxidoreductase | AH2 + fumarate(2-) <=> succinate(2-) + an oxidized electron acceptor | intracellular | 1.3.99.1 | amad1_10280 or amad1_10285 or amad1_10290 or amad1_10295 | -
MNXR15807_i: O3-acetyl-L-serine:thiosulfate 2-amino-2-carboxyethyltransferase (reducing, L-cysteine-forming) | H(+) + thioredoxin + trioxidosulfanidosulfate(1-) + O-acetyl-L-serine zwitterion <=> thioredoxin disulfide + acetate + L-cysteine zwitterion + HSO(3)(-) | intracellular | 2.5.1.47, 2.5.1.49, 4.2.99.8 | amad1_06280 or amad1_11345 or amad1_11455 | -
MNXR1171_i: citrate oxaloacetate-lyase (forming acetate from the pro-S carboxymethyl group of citrate) | citrate <=> acetate + oxaloacetate | intracellular | 4.1.3.6 | amad1_10275 | -
MNXR15891_i: R05062 | prop-2-ynal + pyrroloquinoline quinol(3-) <=> prop-2-yn-1-ol + pyrroloquinoline quinone | intracellular | 1.1.2.8, 1.1.99.8 | amad1_16415 | -
MNXR4427_i: methanol:hydrogen-peroxide oxidoreductase | 2 H2O + formaldehyde <=> methanol + hydrogen peroxide | intracellular | 1.11.1.21, 1.11.1.6, 1.11.1.7 | amad1_02360 or amad1_12590 or amad1_16850 | -
MNXR17316_i: R07462 | C15814 <=> C15815 | intracellular | 2.7.7.73 | amad1_00655 | -
MNXR17319_i: R07465 | 2-iminoacetate + C15815 + L-tyrosine zwitterion <=> 4-methyl-5-(2-phosphonatooxyethyl)thiazole(2-) | intracellular | - | amad1_00645 | -
MNXR17318_i: R07464 | 4-methyl-5-(2-phosphonatooxyethyl)thiazole(2-) <=> C15815 + 1-deoxy-D-xylulose 5-phosphate(2-) + L-tyrosine zwitterion | intracellular | - | amad1_00645 or amad1_00640 | -
MNXR14767_i: Cystathionine L-homocysteine-lyase (deaminating) | H2O + cystathionine <=> homocysteine zwitterion + NH4(+) + pyruvate | intracellular | 4.4.1.8 | amad1_15895 | -
MNXR56370_i: 2-Acetolactate pyruvate-lyase (carboxylating) | pyruvate + 2-Hydroxyethyl-ThPP <=> H(+) + 2-acetyllactate + Thiamine diphosphate | intracellular | 2.2.1.6 | amad1_02530 or amad1_02535 or amad1_18750 | -
MNXR4132_i: pyruvate:NAD+ 2-oxidoreductase (CoA-acetylating) | CoA + pyruvate + NAD(+) <=> NADH(2-) + CO(2) + acetyl-CoA(4-) | intracellular | 1.2.1.-, 1.2.1.51, 1.2.4.1, 1.8.1.4, 2.3.1.12 | amad1_14980 or amad1_14985 or amad1_14990 | -
MNXR48676_i: Acetyl-CoA:carbon-dioxide ligase (ADP-forming) | acetyl-CoA(4-) + Carboxybiotin-carboxyl-carrier protein <=> malonyl-CoA(5-) + Holo-[carboxylase] | intracellular | 6.4.1.2 | amad1_04905 or amad1_12655 or amad1_19370 or amad1_19375 | -
MNXR48675_i: biotin-carboxyl-carrier-protein:carbon-dioxide ligase (ADP-forming) | ATP + bicarbonate + Holo-[carboxylase] <=> Carboxybiotin-carboxyl-carrier protein + ADP + phosphate | intracellular | 6.3.4.14 | amad1_19375 or amad1_04905 or amad1_12655 or amad1_19370 | -
MNXR48459_i: 3-methyl-2-oxobutanoate:[dihydrolipoyllysine-residue (2-methylpropanoyl)transferase] lipoyllysine 2-oxidoreductase (decarboxylating, acceptor-2-methylpropanoylating) | H(+) + 3-methyl-2-oxobutanoate + Enzyme N6-(lipoyl)lysine <=> CO(2) + [Dihydrolipoyllysine-residue (2-methylpropanoyl)transferase] S-(2-methylpropanoyl)dihydrolipoyllysine | intracellular | 1.2.4.4 | amad1_10640 or amad1_10645 | -
MNXR48658_i: (S)-3-Methyl-2-oxopentanoate:[dihydrolipoyllysine-residue (2-methylpropanoyl)transferase] lipoyllysine 2-oxidoreductase (decarboxylating, acceptor-2-methylpropanoylating) | H(+) + (S)-3-methyl-2-oxovalerate + Enzyme N6-(lipoyl)lysine <=> CO(2) + [Dihydrolipoyllysine-residue (2-methylpropanoyl)transferase] S-(2-methylbutanoyl)dihydrolipoyllysine | intracellular | 1.2.4.4 | amad1_10640 or amad1_10645 | -
MNXR48460_i: 4-methyl-2-oxopentanoate:[dihydrolipoyllysine-residue (2-methylpropanoyl)transferase] lipoyllysine 2-oxidoreductase (decarboxylating, acceptor-2-methylpropanoylating) | H(+) + 4-methyl-2-oxopentanoate + Enzyme N6-(lipoyl)lysine <=> CO(2) + [Dihydrolipoyllysine-residue (2-methylpropanoyl)transferase] S-(3-methylbutanoyl)dihydrolipoyllysine | intracellular | 1.2.4.4 | amad1_10640 or amad1_10645 | -
MNXR595_i: 2-Oxoglutarate dehydrogenase complex | CoA + 2-oxoglutarate + NAD(+) <=> NADH(2-) + CO(2) + succinyl-CoA(5-) | intracellular | 1.2.1.52, 1.2.4.2, 1.8.1.4, 2.3.1.61 | amad1_10300 or amad1_10305 or amad1_14980 | -
MNXR48458_i: 2-oxoglutarate:[dihydrolipoyllysine-residue succinyltransferase]-lipoyllysine 2-oxidoreductase (decarboxylating, acceptor-succinylating) | 2 H(+) + 2-oxoglutarate + Enzyme N6-(lipoyl)lysine <=> CO(2) + [Dihydrolipoyllysine-residue succinyltransferase] S-succinyldihydrolipoyllysine | intracellular | 1.2.4.2 | amad1_10300 or amad1_10305 or amad1_14980 | -
MNXR5662_i: RXN-13158.c | NAD(+) + (2R,3S)-3-isopropylmalate(2-) <=> NADH(2-) + CO(2) + 4-methyl-2-oxopentanoate | intracellular | 1.1.1.85 | amad1_04565 | -
MNXR30608_i: citrate hydroxymutase | isocitrate(3-) <=> citrate | intracellular | 4.2.1.3 | amad1_01990 or amad1_03635 or amad1_03655 or amad1_15640 | -
MNXR6217_i: 3-isopropylmalate dehydratase | (2S)-2-isopropylmalate(2-) <=> (2R,3S)-3-isopropylmalate(2-) | intracellular | 4.2.1.33 | amad1_04560 or amad1_04555 | -
BIOMASS_REACTION | glycine + L-tyrosine zwitterion + L-aspartate(1-) + L-lysinium(1+) + L-threonine zwitterion + L-isoleucine zwitterion + L-leucine zwitterion + L-valine zwitterion + L-argininium(1+) + L-asparagine zwitterion + glutamate(1-) + L-glutamine zwitterion + L-proline + L-histidine zwitterion + L-alanine zwitterion + L-serine + L-cysteine zwitterion + L-methionine zwitterion + L-phenylalanine + L-tryptophan zwitterion + AMP + GMP(3-) + CMP + UMP(2-) + dAMP + dGMP(2-) + dCMP(2-) + dTMP + glycogen + ATP => ADP + phosphate + biomass | biomass | - | - | -